Phosphonate and phosphinate metabolism - Peribacillus sp. JNUCC41
KEGG pathway perj00440
Organism: Peribacillus sp. JNUCC41 (Prokaryotes > Bacteria > Bacilli > Peribacillus)
Derived from the reference map by orthology, which does not show that the pathway is active here.
Only part of this genome's gene assignments is listed here.
Class: Metabolism > Metabolism of other amino acids

Natural products containing carbon-phosphorous bonds, so-called C-P compounds, are derivatives of phosphonate and phosphinate with substitution of alkyl group for hydrogen of phosphorus-hydrogen bonds. C-P compounds have been found in many organisms, but only protists and bacteria, mostly Actinobacteria, have biosynthetic capacity. A common reaction in the biosynthetic pathway is C-P bond forming reaction from phosphoenolpyruvate (PEP) to phosphonopyruvate (PnPy) catalyzed by PEP phosphomutase. 2-Aminoethylphosphonate (AEP) is the most abundant C-P compound in the natural world. AEP derivatives include phosphonoprotein, phosphonoglycan, and phosphonolipid. Other known C-P compounds are bioactive substances used in medicine (antibiotics) and agriculture (herbicide) such as fosfomycin, FR-33289, rhizocticin, and bialaphos.

Reactions
- Methylphosphonate => alpha-D-Ribose 1-methylphosphonate 5-triphosphate. ATP + Methylphosphonate <=> alpha-D-Ribose 1-methylphosphonate 5-triphosphate + Adenine (R10185, EC 2.7.8.37). Catalysed by alpha-D-ribose 1-methylphosphonate 5-triphosphate synthase subunit PhnH: phnH (JNUCC41_01955); alpha-D-ribose 1-methylphosphonate 5-triphosphate synthase subunit PhnG: phnG (JNUCC41_01960).
- alpha-D-Ribose 1-methylphosphonate 5-triphosphate => alpha-D-Ribose 1-methylphosphonate 5-phosphate. alpha-D-Ribose 1-methylphosphonate 5-triphosphate + H2O <=> alpha-D-Ribose 1-methylphosphonate 5-phosphate + Diphosphate (R10186, EC 3.6.1.63). Catalysed by alpha-D-ribose 1-methylphosphonate 5-triphosphate diphosphatase: phnM (JNUCC41_01935).
